One subsystem of AGORA2 Enterococcus faecalis ERV25, a genome-scale metabolic model of Enterococcus faecalis ERV25, version 2.01: 17 reactions and 11 genes.

- 2-methylbutanoyl-CoA(4-) + dihydrolipoamide <-> S-(2-Methylbutanoyl)-dihydrolipoamide + CoA in the cytosol. (S)-2-methylbutanoyl-CoA:enzyme N6-(dihydrolipoyl)lysine S-(2-methylbutanoyl)transferase (EC 2.3.1.168), encoded by HMPREF1331_RS07010.
- dihydrolipoamide + Isovaleryl-CoA <-> S-(2-Methylbutanoyl)-dihydrolipoamide + CoA in the cytosol. 3-methylbutanoyl-CoA:enzyme N6-(dihydrolipoyl)lysine (EC 2.3.1.168), encoded by HMPREF1331_RS07010.
- 2-Methyl-1-hydroxybutyl-TPP + lipoamide <-> S-(2-Methylbutanoyl)-dihydrolipoamide + Thiamine diphosphate in the cytosol. LPAMMBT2 (EC 1.2.4.4), encoded by HMPREF1331_RS07000 and HMPREF1331_RS07005.
- 3-methyl-2-oxobutanoate + H+ + Thiamine diphosphate -> 2-Methyl-1-hydroxypropyl-TPP + CO2 in the cytosol. Branched-chain alpha-keto acid dehydrogenase, E1 component, beta subunit (EC 1.2.4.4), encoded by HMPREF1331_RS07005 and HMPREF1331_RS07000.
- 2-Methyl-1-hydroxypropyl-TPP + lipoamide <-> S-(2-Methylpropanoyl)-dihydrolipoamide + Thiamine diphosphate in the cytosol. LPAMMPT (EC 1.2.4.4), encoded by HMPREF1331_RS07005 and HMPREF1331_RS07000.
- dihydrolipoamide + isobutyryl-CoA(4-) <-> S-(2-Methylpropanoyl)-dihydrolipoamide + CoA in the cytosol. 2-methylpropanoyl-coa[c]:enzyme N6-(dihydrolipoyl)lysine (EC 2.3.1.168), encoded by HMPREF1331_RS07010.
- 3-methyl-2-oxopentanoate + H+ + Thiamine diphosphate -> 2-Methyl-1-hydroxybutyl-TPP + CO2 in the cytosol. 3 methyl 2 oxopentanoate decarboxylase (EC 1.2.4.4), encoded by HMPREF1331_RS07005 and HMPREF1331_RS07000.
- 4-methyl-2-oxopentanoate + H+ + Thiamine diphosphate -> 3-Methyl-1-hydroxybutyl-TPP + CO2 in the cytosol. 4-methyl-2-oxopentanoate decarboxylase (EC 1.2.4.4), encoded by HMPREF1331_RS07000 and HMPREF1331_RS07005.
- 3-Methyl-1-hydroxybutyl-TPP + lipoamide <-> S-(3-Methylbutanoyl)-dihydrolipoamide + Thiamine diphosphate in the cytosol. LPAMMBT (EC 1.2.4.4), encoded by HMPREF1331_RS07005 and HMPREF1331_RS07000.
- H+ + Pyruvate + Thiamine diphosphate -> CO2 + Hydroxy ethyl Thiamin diphosphate in the cytosol. pyruvatethiamin diphosphate acetaldehydetransferase (EC 2.2.1.6), encoded by HMPREF1331_RS10965 or (HMPREF1331_RS11695 and HMPREF1331_RS11700) or WP_002357923.1.
- S-Acetyldihydrolipoamide + Thiamine diphosphate -> Hydroxy ethyl Thiamin diphosphate + lipoamide in the cytosol. Lipoamide synthase (EC 1.2.4.1), encoded by HMPREF1331_RS11700 and HMPREF1331_RS11695.
- H+ + 2 Pyruvate -> (S)-2-Acetolactate + CO2 in the cytosol. acetolactate synthase (EC 2.2.1.6), encoded by WP_002357923.1.
- L-leucine <-> (3R)-beta-Leucine in the cytosol. (2S)-alpha-Leucine 2,3-aminomutase, encoded by WP_002383697.1 or HMPREF1331_RS18875.
- 2-Oxoglutarate + L-isoleucine <-> 3-methyl-2-oxopentanoate + L-glutamate in the cytosol. Isoleucine Transaminase (EC 2.6.1.42), encoded by 1134788.3.509_18.peg.
- 2-Oxoglutarate + L-leucine <-> 4-methyl-2-oxopentanoate + L-glutamate in the cytosol. Leucine Transaminase (EC 2.6.1.42, 2.6.1.6, 2.6.1.67), encoded by 1134788.3.509_18.peg.
- 2-Oxoglutarate + L-valine <-> 3-methyl-2-oxobutanoate + L-glutamate in the cytosol. Valine Transaminase (EC 2.6.1.42, 2.6.1.6), encoded by 1134788.3.509_18.peg.
- L-erythro-3-Methylmalyl-CoA <-> H2O + H+ + Mesaconyl-CoA in the cytosol. (2R,3S)-2-methylmalyl-CoA hydro-lyase (2-methylfumaryl-CoA-forming), encoded by WP_002357164.1.

Subsystem: Valine, leucine, and isoleucine metabolism